Cardiolipin Biosynthesis CL(10:0/i-12:0/14:0/a-25:0) (SMP0180176)

Organism: Homo sapiens
Category: Metabolite Pathway / Metabolic

Summary:
Cardiolipin (CL) is an important component of the inner mitochondrial membrane where it constitutes about 20% of the total lipid composition. It is essential for the optimal function of numerous enzymes that are involved in mitochondrial energy metabolism (Wikipedia). Cardiolipin biosynthesis occurs mainly in the mitochondria, but there also exists an alternative synthesis route for CDP-diacylglycerol that takes place in the endoplasmic reticulum. This second route may supplement this pathway. All membrane-localized enzymes are coloured dark green in the image. First, dihydroxyacetone phosphate (or glycerone phosphate) from glycolysis is used by the cytosolic enzyme glycerol-3-phosphate dehydrogenase [NAD(+)] to synthesize sn-glycerol 3-phosphate. Second, the mitochondrial outer membrane enzyme glycerol-3-phosphate acyltransferase esterifies an acyl-group to the sn-1 position of sn-glycerol 3-phosphate to form 1-acyl-sn-glycerol 3-phosphate (lysophosphatidic acid or LPA). Third, the enzyme 1-acyl-sn-glycerol-3-phosphate acyltransferase converts LPA into phosphatidic acid (PA or 1,2-diacyl-sn-glycerol 3-phosphate) by esterifying an acyl-group to the sn-2 position of the glycerol backbone. PA is then transferred to the inner mitochondrial membrane to continue cardiolipin synthesis. Fourth, magnesium-dependent phosphatidate cytidylyltransferase catalyzes the conversion of PA into CDP-diacylglycerol. Fifth, CDP-diacylglycerol--glycerol-3-phosphate 3-phosphatidyltransferase synthesizes phosphatidylglycerophosphate (PGP). Sixth, phosphatidylglycerophosphatase and protein-tyrosine phosphatase dephosphorylates PGP to form phosphatidylglycerol (PG). Last, cardiolipin synthase catalyzes the synthesis of cardiolipin by transferring a phosphatidyl group from a second CDP-diacylglycerol to PG. It requires a divalent metal cation cofactor.

References:
PMID 16678169, PMID 21173190, PMID 22409430, PMID 16460752, PMID 24549054, PMID 7772607, PMID 14702039, PMID 17974005